A KEGG organism pathway
Organism: Myroides sp. ZB35 (Prokaryotes > Bacteria > Bacteroidota > Myroides)
Derived from the reference map by orthology, which does not show that the pathway is active here.
Only part of this genome's gene assignments is listed here.

Interactions and regulation (reference wiring, genes placed by orthology)
  Orthophosphate is linked to BK054_02265 [phoR]/BK054_04110 [phoR]/BK054_12990 [phoR] (relation type not given).
  BK054_02265 [phoR]/BK054_04110 [phoR]/BK054_12990 [phoR] activates BK054_04115 [phoB1] by phosphorylation.
  BK054_04115 [phoB1] induces expression of BK054_13330 [ALP] and BK054_06110 [phoD].

Genes
  BK054_14670: cytochrome oxidase subunit I [K00404; EC 7.1.1.9]
  BK054_14665: cytochrome-c oxidase [K00405]
  BK054_09405: cytochrome C oxidase subunit III [K00406]
  BK054_00945: acetyl-CoA acetyltransferase [K00626; EC 2.3.1.9]
  BK054_13330: alkaline phosphatase [K01077; EC 3.1.3.1]
  BK054_06110: alkaline phosphatase [K01113; EC 3.1.3.1]
  BK054_00820: glutaminase A [K01425; EC 3.5.1.2]
  BK054_15625: UDP-N-acetylglucosamine 2-epimerase [K01791; EC 5.1.3.14]
  BK054_16090: UDP-N-acetylglucosamine 2-epimerase [K01791; EC 5.1.3.14]
  BK054_13625: glutamine synthetase type III [K01915; EC 6.3.1.2]
  BK054_01530: sugar transporter [K01991]
  BK054_14475: phosphate ABC transporter substrate-binding protein [K02040]
  BK054_13955: heme A synthase [K02259; EC 1.17.99.9]
  BK054_00005: chromosomal replication initiation protein DnaA [K02313]
  BK054_15620: UDP-N-acetyl-D-mannosamine dehydrogenase [K02472; EC 1.1.1.336]
  BK054_16295: hypothetical protein [K07165]
  BK054_02265: ATP-binding protein [K07636; EC 2.7.13.3]
  BK054_04110: two-component sensor histidine kinase [K07636; EC 2.7.13.3]
  BK054_12990: two-component sensor histidine kinase [K07636; EC 2.7.13.3]
  BK054_04115: DNA-binding response regulator [K07658]
  BK054_02270: two-component system response regulator [K07659]
  BK054_10960: sigma-54-dependent Fis family transcriptional regulator [K07713]
  BK054_15440: cation transporter [K07787]
  BK054_15445: transporter [K07796]
  BK054_15450: efflux transporter periplasmic adaptor subunit [K07798]
  BK054_04010: transporter [K12340]
  BK054_07740: transporter [K12340]
  BK054_08110: transporter [K12340]
  BK054_08270: transporter [K12340]
  BK054_09955: transporter [K12340]
  BK054_11780: transporter [K12340]
  BK054_12325: transporter [K12340]
  BK054_12375: transporter [K12340]
  BK054_13900: hypothetical protein [K12340]
  BK054_15395: hypothetical protein [K12340]
  BK054_03805: two-component sensor histidine kinase [K13532; EC 2.7.13.3]
  BK054_09395: cytochrome C oxidase Cbb3 [K15862; EC 7.1.1.9]
  BK054_01535: tyrosine protein kinase [K16692; EC 2.7.10.3]
  BK054_03145: SusC/RagA family TonB-linked outer membrane protein [K19611]
  BK054_00010: protein-tyrosine-phosphatase [K25307; EC 3.1.3.48]

This pathway is Two-component system - Myroides sp. ZB35.
KEGG pathway myz02020
Class: Environmental Information Processing > Signal transduction
